Paracoccus_denitrificans_strain_DSM_413_SEED_model (Riemer1818/cattlelyst_models_2021): Purine metabolism
Organism: Paracoccus denitrificans
68 reactions and 59 genes.
The model file names no subsystems; reactions are grouped by the subsystem or pathway that their identifiers have in BiGG, VMH, KEGG or MetaCyc, so a group may be only a fragment of its pathway.

- H2O + Guanosine 3',5'-bis(diphosphate) => PPi + GDP in the cytosol_0. guanosine 3 5 bisdiphosphate 3 diphosphohydrolase (EC 3.1.7.2), encoded by fig|266.10.peg.1840.
- ATP + AMP + H+ <=> 2 ADP in the cytosol_0. ATP:AMP phosphotransferase (EC 2.7.4.3), encoded by fig|266.10.peg.734.
- Allantoin <=> (R)-Allantoin in the cytosol_0. (S)(+)-Allantoin racemase (EC 5.1.99.3), encoded by fig|266.10.peg.4228.
- H2O + AMP <=> ribose-5-phosphate + Adenine in the cytosol_0. AMP phosphoribohydrolase (EC 3.2.2.4), encoded by fig|266.10.peg.1343.
- H2O + H+ + Adenine => NH3 + HYXN in the cytosol_0. Adenine aminohydrolase (EC 3.5.4.2), encoded by fig|266.10.peg.3677.
- Phosphate + Inosine <=> HYXN + Ribose 1-phosphate in the cytosol_0. inosine phosphate alpha D ribosyltransferase (EC 2.4.2.1, 2.4.2.15), encoded by fig|266.10.peg.1217.
- H2O + NAD + HYXN <=> NADH + H+ + XAN in the cytosol_0. hypoxanthine NAD plus oxidoreductase (EC 1.17.1.4), encoded by fig|266.10.peg.3425 or fig|266.10.peg.3426 or fig|266.10.peg.3426.
- H2O + NAD + XAN => NADH + H+ + Urate in the cytosol_0. xanthine:NAD+ oxidoreductase (EC 1.1.1.204, 1.17.1.4), encoded by fig|266.10.peg.3425 and fig|266.10.peg.3426 and fig|266.10.peg.3426.
- H2O + Xanthosine <=> D-Ribose + XAN in the cytosol_0. Xanthosine ribohydrolase (EC 3.2.2.1, 3.2.2.8), encoded by fig|266.10.peg.2076.
- H2O + Adenosine <=> D-Ribose + Adenine in the cytosol_0. Adenosine ribohydrolase (EC 3.2.2.1, 3.2.2.7, 3.2.2.8), encoded by fig|266.10.peg.2076 or fig|266.10.peg.1080.
- H2O + Inosine <=> D-Ribose + HYXN in the cytosol_0. Inosine ribohydrolase (EC 3.2.2.1, 3.2.2.2, 3.2.2.8), encoded by fig|266.10.peg.2076.
- H2O + Guanosine <=> D-Ribose + Guanine in the cytosol_0. Guanosine ribohydrolase (EC 3.2.2.1, 3.2.2.8), encoded by fig|266.10.peg.2076.
- Phosphate + Guanosine <=> Guanine + Ribose 1-phosphate in the cytosol_0. guanosine phosphate alpha D ribosyltransferase (EC 2.4.2.1, 2.4.2.15), encoded by fig|266.10.peg.1217.
- PRPP + Guanine => PPi + H+ + GMP in the cytosol_0. GMP diphosphate 5 phospho alpha D ribosyltransferase (EC 2.4.2.22, 2.4.2.7, 2.4.2.8), encoded by fig|266.10.peg.811.
- H2O + GMP => Phosphate + Guanosine in the cytosol_0. Guanosine 5'-monophosphate phosphohydrolase (EC 3.1.3.5), encoded by fig|266.10.peg.3723.
- H2O + cGMP <=> H+ + GMP in the cytosol_0. Guanosine 3',5'-cyclic phosphate 5'-nucleotidohydrolase (EC 3.1.4.17, 3.1.4.35), encoded by fig|266.10.peg.5159.
- ATP + H+ + GMP <=> ADP + GDP in the cytosol_0. ATP GMP phosphotransferase (EC 2.7.4.8), encoded by fig|266.10.peg.2007 or fig|266.10.peg.2007.
- Phosphate + Deoxyguanosine <=> Guanine + deoxyribose-1-phosphate in the cytosol_0. Deoxyguanosine:orthophosphate ribosyltransferase (EC 2.4.2.1, 2.4.2.4), encoded by fig|266.10.peg.1217.
- H2O + H+ + Guanine => NH3 + XAN in the cytosol_0. Guanine aminohydrolase (EC 3.5.4.3), encoded by (fig|266.10.peg.3432 or fig|266.10.peg.1987 or fig|266.10.peg.3423) or fig|266.10.peg.4996.
- PRPP + XAN => PPi + H+ + XMP in the cytosol_0. XMP:pyrophosphate phosphoribosyltransferase (EC 2.4.2.22, 2.4.2.8), encoded by fig|266.10.peg.811.
- H2O + XMP => Phosphate + Xanthosine in the cytosol_0. Xanthosine 5'-phosphate phosphohydrolase (EC 3.1.3.5), encoded by fig|266.10.peg.3723.
- Phosphate + Xanthosine <=> XAN + Ribose 1-phosphate in the cytosol_0. Xanthosine:orthophosphate ribosyltransferase (EC 2.4.2.-, 2.4.2.1), encoded by fig|266.10.peg.1217.
- Phosphate + Adenosine <=> Adenine + Ribose 1-phosphate in the cytosol_0. Adenosine phosphate alpha D ribosyltransferase (EC 2.4.2.1), encoded by fig|266.10.peg.1217.
- PRPP + Adenine => PPi + AMP + H+ in the cytosol_0. AMP diphosphate phospho D ribosyltransferase (EC 2.4.2.7, 2.4.2.8), encoded by fig|266.10.peg.3219.
- Phosphate + Deoxyadenosine <=> Adenine + deoxyribose-1-phosphate in the cytosol_0. Deoxyadenosine:orthophosphate ribosyltransferase (EC 2.4.2.1), encoded by fig|266.10.peg.1217.
- Phosphate + Deoxyinosine <=> HYXN + deoxyribose-1-phosphate in the cytosol_0. Deoxyinosine:orthophosphate ribosyltransferase (EC 2.4.2.1, 2.4.2.4), encoded by fig|266.10.peg.1217.
- H2O + NAD + IMP <=> NADH + H+ + XMP in the cytosol_0. IMP:NAD+ oxidoreductase (EC 1.1.1.205), encoded by fig|266.10.peg.4137.
- H2O + dGMP => Phosphate + Deoxyguanosine in the cytosol_0. 2'-Deoxyguanosine 5'-monophosphate phosphohydrolase (EC 3.1.3.5), encoded by fig|266.10.peg.3723.
- GTP + trdrd => H2O + dGTP + trdox in the cytosol_0. 2 Deoxyguanosine 5 triphosphate oxydized thioredoxin 2 oxidoreductase (EC 1.17.4.2), encoded by fig|266.10.peg.5175.
- ATP + dGDP <=> ADP + dGTP in the cytosol_0. ATP dGDP phosphotransferase (EC 2.7.4.6), encoded by fig|266.10.peg.1603.
- H2O + L-Glutamine + PRPP => PPi + L-Glutamate + H+ + 5-Phosphoribosylamine in the cytosol_0. 5 phosphoribosylamine diphosphate phospho alpha D ribosyltransferase glutamate amidating (EC 2.4.2.14), encoded by fig|266.10.peg.2010 or fig|266.10.peg.4345.
- ATP + Glycine + 5-Phosphoribosylamine => ADP + Phosphate + H+ + GAR in the cytosol_0. 5-Phospho-D-ribosylamine:glycine ligase (ADP-forming) (EC 6.3.4.13), encoded by fig|266.10.peg.2109.
- 10-Formyltetrahydrofolate + GAR <=> H+ + Tetrahydrofolate + N-Formyl-GAR in the cytosol_0. 10 Formyltetrahydrofolate 5 phosphoribosylglycinamide formyltransferase (EC 2.1.2.2), encoded by fig|266.10.peg.1998 or fig|266.10.peg.1998.
- 10-Formyltetrahydrofolate + AICAR <=> Tetrahydrofolate + FAICAR in the cytosol_0. 10 Formyltetrahydrofolate 5 phosphoribosyl 5 amino 4 imidazolecarboxamide formyltransferase (EC 2.1.2.3), encoded by fig|266.10.peg.2479 and fig|266.10.peg.2479.
- H2O + IMP <=> FAICAR in the cytosol_0. IMP 1,2-hydrolase (decyclizing) (EC 2.1.2.3, 3.5.4.10), encoded by fig|266.10.peg.2479 and fig|266.10.peg.2479.
- H2O + ATP + L-Glutamine + N-Formyl-GAR => ADP + Phosphate + L-Glutamate + H+ + 5'-Phosphoribosylformylglycinamidine in the cytosol_0. 5 Phosphoribosylformylglycinamide L glutamine amido ligase ADP forming (EC 6.3.5.3), encoded by fig|266.10.peg.2045 and fig|266.10.peg.3701 and fig|266.10.peg.260.
- ATP + 5'-Phosphoribosylformylglycinamidine <=> ADP + Phosphate + H+ + AIR in the cytosol_0. 2 Formamido N1 5 phosphoribosylacetamidine cyclo ligase ADP forming (EC 6.3.3.1), encoded by fig|266.10.peg.1997 or fig|266.10.peg.1997.
- ATP + GDP <=> ADP + GTP in the cytosol_0. ATP GDP phosphotransferase (EC 2.7.4.6), encoded by fig|266.10.peg.1603.
- H2O + AMP => Phosphate + Adenosine in the cytosol_0. Adenosine 5'-monophosphate phosphohydrolase (EC 3.1.3.5), encoded by fig|266.10.peg.3723.
- ATP + Adenosine <=> ADP + AMP + H+ in the cytosol_0. ATP:adenosine 5'-phosphotransferase (EC 2.7.1.20, 2.7.1.74), encoded by fig|266.10.peg.2578.
- H2O + H+ + Adenosine => NH3 + Inosine in the cytosol_0. Adenosine aminohydrolase (EC 3.5.4.4), encoded by fig|266.10.peg.4996.
- GTP + L-Aspartate + IMP => Phosphate + GDP + 2 H+ + Adenylosuccinate in the cytosol_0. IMP:L-aspartate ligase (GDP-forming) (EC 6.3.4.4), encoded by fig|266.10.peg.4150.
- Adenylosuccinate <=> AMP + Fumarate in the cytosol_0. N6 1 2 dicarboxyethylAMP AMP lyase fumarate forming (EC 4.3.2.2), encoded by fig|266.10.peg.3619 or fig|266.10.peg.3619.
- SAICAR <=> H+ + Fumarate + AICAR in the cytosol_0. 1 5 Phosphoribosyl 5 amino 4 N succinocarboxamide imidazole AMP lyase (EC 4.3.2.2), encoded by fig|266.10.peg.3619 or fig|266.10.peg.3619.
- H2O + IMP => Phosphate + Inosine in the cytosol_0. Inosine 5'-monophosphate phosphohydrolase (EC 3.1.3.5, 3.1.3.99), encoded by fig|266.10.peg.3723.
- ATP + H+ + dGMP <=> ADP + dGDP in the cytosol_0. ATP:(d)GMP phosphotransferase (EC 2.7.4.12, 2.7.4.8), encoded by fig|266.10.peg.2007 or fig|266.10.peg.2007.
- ATP + L-Aspartate + 5'-Phosphoribosyl-4-carboxy-5-aminoimidazole => ADP + Phosphate + H+ + SAICAR in the cytosol_0. 1 5 Phosphoribosyl 5 amino 4 carboxyimidazole L aspartate ligase ADP forming (EC 6.3.2.6), encoded by fig|266.10.peg.3702 or fig|266.10.peg.1997.
- ATP + IDP <=> ADP + ITP in the cytosol_0. ATP IDP phosphotransferase (EC 2.7.4.6), encoded by fig|266.10.peg.1603.
- H2O + ADPribose => AMP + 2 H+ + ribose-5-phosphate in the cytosol_0. ADPribose ribophosphohydrolase (EC 3.6.1.-, 3.6.1.13, 3.6.1.21), encoded by fig|266.10.peg.2679 or fig|266.10.peg.1930.
- ADP + trdrd => H2O + dADP + trdox in the cytosol_0. 2 Deoxyadenosine 5 diphosphate oxidized thioredoxin 2 oxidoreductase (EC 1.17.4.1), encoded by fig|266.10.peg.2155 and fig|266.10.peg.2154 and fig|266.10.peg.2156.
- ATP + H+ + dAMP <=> ADP + dADP in the cytosol_0. ATP dAMP phosphotransferase (EC 2.7.4.11, 2.7.4.3), encoded by fig|266.10.peg.734.
- ATP + dADP <=> ADP + dATP in the cytosol_0. ATP dADP phosphotransferase (EC 2.7.4.6), encoded by fig|266.10.peg.1603.
- ATP + Sulfate <=> PPi + APS in the cytosol_0. ATP:sulfate adenylyltransferase (EC 2.7.7.4), encoded by fig|266.10.peg.3548 or fig|266.10.peg.3549 or (fig|266.10.peg.190 or fig|266.10.peg.32).
- ATP + APS <=> ADP + 3-phosphoadenylylsulfate + H+ in the cytosol_0. ATP:adenylylsulfate 3'-phosphotransferase (EC 2.7.1.25), encoded by fig|266.10.peg.3549.
- ATP + GTP <=> AMP + 2 H+ + Guanosine 5'-triphosphate,3'-diphosphate in the cytosol_0. ATP GTP 3 diphosphotransferase (EC 2.7.6.5), encoded by fig|266.10.peg.1840.
- ATP => PPi + H+ + cAMP in the cytosol_0. ATP diphosphate lyase cyclizing 3 5 cyclic AMP forming (EC 4.6.1.1), encoded by (fig|266.10.peg.463 or fig|266.10.peg.917 or fig|266.10.peg.204 or fig|266.10.peg.1996) or (fig|266.10.peg.1996 or fig|266.10.peg.917 or fig|266.10.peg.204 or fig|266.10.peg.463).
- H2O + cAMP <=> AMP + H+ in the cytosol_0. Adenosine 3',5'-phosphate 5'-nucleotidohydrolase (EC 3.1.4.17, 3.1.4.53), encoded by fig|266.10.peg.5159.
- H2O + 2 H+ + Urea => CO2 + 2 NH3 in the cytosol_0. Urea amidohydrolase (EC 3.5.1.5), encoded by (fig|266.10.peg.137 and fig|266.10.peg.134 and fig|266.10.peg.135) or (fig|266.10.peg.138 and fig|266.10.peg.131 and fig|266.10.peg.133 and fig|266.10.peg.132).
- H2O + 2',3'-Cyclic AMP => H+ + 3'-AMP in the cytosol_0. 2',3'-Cyclic AMP 3'-nucleotidohydrolase (EC 3.1.4.16), encoded by fig|266.10.peg.1537.
- H2O + 2',3'-Cyclic GMP => H+ + Gp in the cytosol_0. 2',3'-Cyclic GMP 3'-nucleotidohydrolase (EC 3.1.4.16), encoded by fig|266.10.peg.1537.
- H2O + dAMP => Phosphate + Deoxyadenosine in the cytosol_0. 2'-Deoxyadenosine 5'-monophosphate phosphohydrolase (EC 3.1.3.5), encoded by fig|266.10.peg.3723.
- H2O + H+ + Deoxyadenosine => NH3 + Deoxyinosine in the cytosol_0. Deoxyadenosine aminohydrolase (EC 3.5.4.4), encoded by fig|266.10.peg.4996.
- GDP + trdrd => H2O + dGDP + trdox in the cytosol_0. 2 Deoxyguanosine 5 diphosphate oxidized thioredoxin 2 oxidoreductase (EC 1.17.4.1), encoded by fig|266.10.peg.2156 and fig|266.10.peg.2154 and fig|266.10.peg.2155.
- H2O + 5-Hydroxyisourate => H+ + 5-Hydroxy-2-oxo-4-ureido-2,5-dihydro-1H-imidazole-5-carboxylate in the cytosol_0. 5-Hydroxyisourate amidohydrolase (EC 3.5.2.17), encoded by fig|266.10.peg.3625 or fig|266.10.peg.2327.
- 5-Hydroxy-2-oxo-4-ureido-2,5-dihydro-1H-imidazole-5-carboxylate => CO2 + (R)-Allantoin in the cytosol_0. rxn04457, encoded by unknown gene.
- H2O + 2 H+ + Allantoate => CO2 + NH3 + Ureidoglycine in the cytosol_0. allantoate amidinohydrolase (decarboxylating) (EC 3.5.3.9), encoded by fig|266.10.peg.4439.
- H2O + Ureidoglycine <=> NH3 + Ureidoglycolate in the cytosol_0. Ureidoglycine aminohydrolase (EC 3.5.3.-, 3.5.3.26), encoded by fig|266.10.peg.4439.
- ATP + trdrd => H2O + dATP + trdox in the cytosol_0. 2 Deoxyadenosine 5 triphosphate oxydized thioredoxin 2 oxidoreductase (EC 1.17.4.2), encoded by fig|266.10.peg.5175.

Genes: fig|266.10.peg.1217, fig|266.10.peg.3619, fig|266.10.peg.3425, fig|266.10.peg.3426, fig|266.10.peg.5159, fig|266.10.peg.3549, fig|266.10.peg.1840, fig|266.10.peg.734, fig|266.10.peg.4228, fig|266.10.peg.3677, fig|266.10.peg.3723, fig|266.10.peg.1343, fig|266.10.peg.5175, fig|266.10.peg.2076, fig|266.10.peg.1080, fig|266.10.peg.3219, fig|266.10.peg.2010, fig|266.10.peg.4345, fig|266.10.peg.1603, fig|266.10.peg.4150, fig|266.10.peg.2007, fig|266.10.peg.811, fig|266.10.peg.3702, fig|266.10.peg.1997, fig|266.10.peg.2479, fig|266.10.peg.2679, fig|266.10.peg.1930, fig|266.10.peg.4439, fig|266.10.peg.2109, fig|266.10.peg.2155, fig|266.10.peg.2154, fig|266.10.peg.2156, fig|266.10.peg.3548, fig|266.10.peg.190, fig|266.10.peg.32, fig|266.10.peg.463, fig|266.10.peg.917, fig|266.10.peg.204, fig|266.10.peg.1996, fig|266.10.peg.137, fig|266.10.peg.134, fig|266.10.peg.135, fig|266.10.peg.138, fig|266.10.peg.131, fig|266.10.peg.133, fig|266.10.peg.132, fig|266.10.peg.1537, fig|266.10.peg.4137, fig|266.10.peg.2045, fig|266.10.peg.3701, fig|266.10.peg.260, fig|266.10.peg.2578, fig|266.10.peg.3625, fig|266.10.peg.2327, fig|266.10.peg.3432, fig|266.10.peg.1987, fig|266.10.peg.3423, fig|266.10.peg.4996, fig|266.10.peg.1998